Pathway: Taurine and hypotaurine metabolism - Enterococcus faecalis Symbioflor 1
KEGG pathway efs00430
Organism: Enterococcus faecalis Symbioflor 1 (Prokaryotes > Bacteria > Bacilli > Enterococcus)
Derived from the reference map by orthology, which does not show that the pathway is active here.
Class: Metabolism > Metabolism of other amino acids

Phosphate acetyltransferase-acetate kinase pathway, acetyl-CoA => acetate (module M00579, complete in this genome):
(1) Acetyl-CoA <=> Acetyl phosphate. Acetyl-CoA + Orthophosphate <=> CoA + Acetyl phosphate (R00230, EC 2.3.1.8). Catalysed by phosphate acetyltransferase: pta (EFS1_0774).
(2) Acetyl phosphate <=> Acetate. ATP + Acetate <=> ADP + Acetyl phosphate (R00315, EC 2.7.2.1). Catalysed by acetate kinase: ackA (EFS1_1705).

Modules complete in this genome:
  Phosphate acetyltransferase-acetate kinase pathway, acetyl-CoA => acetate (M00579)
